A KEGG organism pathway
Organism: Sphingomonas sp. R1 (Prokaryotes > Bacteria > Alphaproteobacteria > Sphingomonas)
Projected from a reference pathway through KEGG orthologs, so not all of it need apply to this organism.
Only part of this genome's gene assignments is listed here.

Reactions:
- L-Tyrosine <=> 3-(4-Hydroxyphenyl)pyruvate. L-Tyrosine + 2-Oxoglutarate <=> 3-(4-Hydroxyphenyl)pyruvate + L-Glutamate (R00734, EC 2.6.1.1). Catalysed by aspartate aminotransferase: OIM94_12520.

The pathway described above: Novobiocin biosynthesis - Sphingomonas sp. R1
KEGG pathway sprr00401
Class: Metabolism > Biosynthesis of other secondary metabolites
